m9-EX_glcr_e:10.0-EX_leu__L_e:10.0Context_Model (extrevaro/e-merlin): Murein Recycling
Organism: Escherichia coli str. K-12 substr. MG1655
10 reactions and 13 genes.
The model file names no subsystems; reactions are grouped by the subsystem or pathway that their identifiers have in BiGG, VMH, KEGG or MetaCyc, so a group may be only a fragment of its pathway.

1. N-Acetyl-D-glucosamine(anhydrous)N-Acetylmuramyl-tripeptide amidase (periplasm) (AGM3PApp)
   N-Acetyl-D-glucosamine(anhydrous)N-Acetylmuramyl-tripeptide + H2O -> L-alanine-D-glutamate-meso-2,6-diaminoheptanedioate + N-Acetyl-D-glucosamine(anhydrous)N-Acetylmuramic acid  (periplasm)
   Genes: amiA [b2435] or amiC [b2817] or amiB [b4169]

2. N-Acetyl-D-glucosamine(anhydrous)N-Acetylmuramyl-tetrapeptide amidase (periplasm) (AGM4PApp)
   N-Acetyl-D-glucosamine(anhydrous)N-Acetylmuramyl-tetrapeptide + H2O -> L-alanine-D-glutamate-meso-2,6-diaminoheptanedioate-D-alanine + N-Acetyl-D-glucosamine(anhydrous)N-Acetylmuramic acid  (periplasm)
   Genes: amiA [b2435] or amiC [b2817] or amiB [b4169]

3. Tetrapeptide (LalaDgluMdapDala) transport via ABC system (periplasm) (4PEPTabcpp)
   ATP C10H12N5O13P3 [cytosol] + H2O [cytosol] + L-alanine-D-glutamate-meso-2,6-diaminoheptanedioate-D-alanine [periplasm] -> L-alanine-D-glutamate-meso-2,6-diaminoheptanedioate-D-alanine [cytosol] + ADP C10H12N5O10P2 [cytosol] + H+ [cytosol] + Phosphate [cytosol]
   Genes: oppA [b1243] and oppB [b1244] and oppC [b1245] and oppD [b1246] and oppF [b1247]

4. 1,6-anhydrous-N-Acetylmuramate kinase (ANHMK)
   1,6-anhydrous-N-Acetylmuramate + ATP C10H12N5O13P3 + H2O -> N-acetylmuramate 6-phosphate + ADP C10H12N5O10P2 + H+  (cytosol)
   Genes: anmK [b1640]

5. L-alanyl-gamma-L-glutamate peptidase (LALGP), EC 3.4.13.18
   L-alanine-L-glutamate + H2O -> L-Alanine + L-Glutamate  (cytosol)
   Genes: pepD [b0237]

6. Murein L,D-endopeptidase (murein3px3p) (periplasm) (MLDEP1pp)
   H2O + Two disacharide linked murein units, tripeptide crosslinked tripeptide (A2pm->A2pm) (middle of chain) -> Two linked disacharide tripeptide murein units (uncrosslinked, middle of chain)  (periplasm)

7. Murein D,D-endopeptidase (murein4px4p) (periplasm) (MDDEP1pp)
   H2O + Two disacharide linked murein units, tetrapeptide corsslinked tetrapeptide (A2pm->D-ala) (middle of chain) -> Two linked disacharide tetrapeptide murein units (uncrosslinked, middle of chain)  (periplasm)
   Genes: pbpG [b2134] or mepA [b2328] or dacB [b3182]

8. Murein D,D-endopeptidase (murein3px4p) (periplasm) (MDDEP2pp)
   H2O + Two disacharide linked murein units, tripeptide crosslinked tetrapeptide (A2pm->D-ala) (middle of chain) -> Two linked disacharide tetrapeptide and tripeptide murein units (uncrosslinked, middle of chain)  (periplasm)
   Genes: pbpG [b2134] or mepA [b2328] or dacB [b3182]

9. Murein D,D-endopeptidase (murein5px4p) (periplasm) (MDDEP3pp)
   H2O + Two disacharide linked murein units, pentapeptide crosslinked tetrapeptide (A2pm->D-ala) (middle of chain) -> Two linked disacharide pentapeptide and tetrapeptide murein units (uncrosslinked, middle of chain)  (periplasm)
   Genes: pbpG [b2134] or mepA [b2328] or dacB [b3182]

10. Murein D,D-endopeptidase (murein4px4px4p) (periplasm) (MDDEP4pp)
   H2O + Three disacharide linked murein units (tetrapeptide crosslinked tetrapeptide (A2pm->D-ala) & tetrapeptide corsslinked tetrapeptide (A2pm->D-ala)) (middle of chain) -> Three disacharide linked murein units (tetrapeptide crosslinked tetrapeptide (A2pm->D-ala), one uncrosslinked tetrapaptide) (middle of chain)  (periplasm)
   Genes: pbpG [b2134] or mepA [b2328] or dacB [b3182]